A KEGG organism pathway
Organism: Streptococcus pyogenes M1 GAS (serotype M1) (Prokaryotes > Bacteria > Bacilli > Streptococcus)
Derived from the reference map by orthology, which does not show that the pathway is active here.

Reaction sequence 1 (genes listed for only part of it):
1) 5-Phospho-alpha-D-ribose 1-diphosphate + L-Glutamine => 5-Phosphoribosylamine. 5-Phosphoribosylamine + Diphosphate + L-Glutamate <=> L-Glutamine + 5-Phospho-alpha-D-ribose 1-diphosphate + H2O (R01072, EC 2.4.2.14). Catalysed by amidophosphoribosyltransferase: purF (SPy_0026).
2) 5-Phosphoribosylamine => 5'-Phosphoribosylglycinamide. ATP + 5-Phosphoribosylamine + Glycine <=> ADP + Orthophosphate + 5'-Phosphoribosylglycinamide (R04144, EC 6.3.4.13). Catalysed by phosphoribosylamine---glycine ligase: purD (SPy_0032).
3) 5'-Phosphoribosylglycinamide => 5'-Phosphoribosyl-N-formylglycinamide. 10-Formyltetrahydrofolate + 5'-Phosphoribosylglycinamide <=> Tetrahydrofolate + 5'-Phosphoribosyl-N-formylglycinamide (R04325, EC 2.1.2.2). Catalysed by phosphoribosylglycinamide formyltransferase 1: purN (SPy_0028).
4) 5'-Phosphoribosyl-N-formylglycinamide => 2-(Formamido)-N1-(5'-phosphoribosyl)acetamidine. ATP + 5'-Phosphoribosyl-N-formylglycinamide + L-Glutamine + H2O <=> ADP + Orthophosphate + 2-(Formamido)-N1-(5'-phosphoribosyl)acetamidine + L-Glutamate (R04463, EC 6.3.5.3). Catalysed by phosphoribosylformylglycinamidine synthase: SPy_0025.
5) 2-(Formamido)-N1-(5'-phosphoribosyl)acetamidine => Aminoimidazole ribotide. ATP + 2-(Formamido)-N1-(5'-phosphoribosyl)acetamidine <=> ADP + Orthophosphate + Aminoimidazole ribotide (R04208, EC 6.3.3.1). Catalysed by phosphoribosylformylglycinamidine cyclo-ligase: purM (SPy_0027).
6) Aminoimidazole ribotide => 5-Carboxyamino-1-(5-phospho-D-ribosyl)imidazole. ATP + Aminoimidazole ribotide + HCO3- <=> ADP + Orthophosphate + 5-Carboxyamino-1-(5-phospho-D-ribosyl)imidazole (R07404, EC 6.3.4.18). Catalysed by 5-(carboxyamino)imidazole ribonucleotide synthase: purK (SPy_0034).
7) 5-Carboxyamino-1-(5-phospho-D-ribosyl)imidazole <=> 1-(5-Phospho-D-ribosyl)-5-amino-4-imidazolecarboxylate (R07405, EC 5.4.99.18). Catalysed by 5-(carboxyamino)imidazole ribonucleotide mutase: purE (SPy_0033).
8) 1-(5-Phospho-D-ribosyl)-5-amino-4-imidazolecarboxylate <=> 1-(5'-Phosphoribosyl)-5-amino-4-(N-succinocarboxamide)-imidazole. ATP + 1-(5-Phospho-D-ribosyl)-5-amino-4-imidazolecarboxylate + L-Aspartate <=> ADP + Orthophosphate + 1-(5'-Phosphoribosyl)-5-amino-4-(N-succinocarboxamide)-imidazole (R04591, EC 6.3.2.6). Catalysed by phosphoribosylaminoimidazole-succinocarboxamide synthase: purC (SPy_0024).
9) 1-(5'-Phosphoribosyl)-5-amino-4-(N-succinocarboxamide)-imidazole <=> 1-(5'-Phosphoribosyl)-5-amino-4-imidazolecarboxamide. 1-(5'-Phosphoribosyl)-5-amino-4-(N-succinocarboxamide)-imidazole <=> Fumarate + 1-(5'-Phosphoribosyl)-5-amino-4-imidazolecarboxamide (R04559, EC 4.3.2.2). Catalysed by adenylosuccinate lyase: purB (SPy_0036).
10) 1-(5'-Phosphoribosyl)-5-amino-4-imidazolecarboxamide => 1-(5'-Phosphoribosyl)-5-formamido-4-imidazolecarboxamide. Reaction R04560 or R06975. No gene is listed for this step.
11) 1-(5'-Phosphoribosyl)-5-formamido-4-imidazolecarboxamide <=> IMP. Reaction R01127. No gene is listed for this step.

Reaction sequence 2 (genes listed for only part of it):
1) IMP => Xanthosine 5'-phosphate. IMP + NAD+ + H2O <=> Xanthosine 5'-phosphate + NADH + H+ (R01130, EC 1.1.1.205). Catalysed by IMP dehydrogenase: guaB (SPy_2206).
2) Xanthosine 5'-phosphate => GMP. ATP + Xanthosine 5'-phosphate + Ammonia <=> AMP + Diphosphate + GMP (R01230, EC 6.3.5.2). Catalysed by GMP synthase (glutamine-hydrolysing): guaA (SPy_1204). Alternatively: ATP + Xanthosine 5'-phosphate + L-Glutamine + H2O <=> AMP + Diphosphate + GMP + L-Glutamate (R01231, EC 6.3.5.2). Catalysed by GMP synthase (glutamine-hydrolysing): guaA.
3) GMP <=> GDP. ATP + GMP <=> ADP + GDP (R00332, EC 2.7.4.8). Catalysed by guanylate kinase: gmk (SPy_1632).
4) GDP <=> GTP. Reaction R00330. No gene is listed for this step.

Reaction sequence 3 (genes listed for only part of it):
1) IMP => N6-(1,2-Dicarboxyethyl)-AMP. GTP + IMP + L-Aspartate <=> GDP + Orthophosphate + N6-(1,2-Dicarboxyethyl)-AMP (R01135, EC 6.3.4.4). Catalysed by adenylosuccinate synthase: purA (SPy_0160).
2) N6-(1,2-Dicarboxyethyl)-AMP => AMP. N6-(1,2-Dicarboxyethyl)-AMP <=> Fumarate + AMP (R01083, EC 4.3.2.2). Catalysed by adenylosuccinate lyase: purB.
3) AMP <=> ADP. ATP + AMP <=> 2 ADP (R00127, EC 2.7.4.3). Catalysed by adenylate kinase: adk (SPy_0074).
4) ADP <=> ATP. Reaction R00331. No gene is listed for this step.

Further reactions:
  Inosine <=> Hypoxanthine. Inosine + Orthophosphate <=> Hypoxanthine + alpha-D-Ribose 1-phosphate (R01863, EC 2.4.2.1). Catalysed by purine-nucleoside phosphorylase: punA (SPy_0892); purine-nucleoside phosphorylase: deoD2 (SPy_0894).
  Guanosine <=> Guanine. Guanosine + Orthophosphate <=> Guanine + alpha-D-Ribose 1-phosphate (R02147, EC 2.4.2.1). Catalysed by purine-nucleoside phosphorylase: punA; purine-nucleoside phosphorylase: deoD2.
  D-Ribose 5-phosphate => 5-Phospho-alpha-D-ribose 1-diphosphate. ATP + D-Ribose 5-phosphate <=> AMP + 5-Phospho-alpha-D-ribose 1-diphosphate (R01049, EC 2.7.6.1). Catalysed by ribose-phosphate pyrophosphokinase: prsA.2 (SPy_0020), prs (SPy_1123).
  1-(5'-Phosphoribosyl)-5-amino-4-imidazolecarboxamide <=> 5-Amino-4-imidazolecarboxyamide. 1-(5'-Phosphoribosyl)-5-amino-4-imidazolecarboxamide + Diphosphate <=> 5-Amino-4-imidazolecarboxyamide + 5-Phospho-alpha-D-ribose 1-diphosphate (R04378, EC 2.4.2.7). Catalysed by adenine phosphoribosyltransferase: apt (SPy_0927).
  Adenine <=> Deoxyadenosine. Deoxyadenosine + Orthophosphate <=> Adenine + 2-Deoxy-D-ribose 1-phosphate (R02557, EC 2.4.2.1). Catalysed by purine-nucleoside phosphorylase: punA; purine-nucleoside phosphorylase: deoD2.
  dAMP <=> dADP. ATP + dAMP <=> ADP + dADP (R01547, EC 2.7.4.3). Catalysed by adenylate kinase: adk.
  Deoxyinosine <=> Hypoxanthine. Deoxyinosine + Orthophosphate <=> Hypoxanthine + 2-Deoxy-D-ribose 1-phosphate (R02748, EC 2.4.2.1). Catalysed by purine-nucleoside phosphorylase: punA; purine-nucleoside phosphorylase: deoD2.
  AMP <=> Adenine. AMP + Diphosphate <=> Adenine + 5-Phospho-alpha-D-ribose 1-diphosphate (R00190, EC 2.4.2.7). Catalysed by adenine phosphoribosyltransferase: apt.
  Adenosine <=> Adenine. Adenosine + Orthophosphate <=> Adenine + alpha-D-Ribose 1-phosphate (R01561, EC 2.4.2.1). Catalysed by purine-nucleoside phosphorylase: punA; purine-nucleoside phosphorylase: deoD2.
  Xanthine => Xanthosine 5'-phosphate. Xanthosine 5'-phosphate + Diphosphate <=> Xanthine + 5-Phospho-alpha-D-ribose 1-diphosphate (R02142, EC 2.4.2.22). Catalysed by xanthine phosphoribosyltransferase: xpt (SPy_1136).
  Xanthosine <=> Xanthine. Xanthosine + Orthophosphate <=> Xanthine + alpha-D-Ribose 1-phosphate (R02297, EC 2.4.2.1). Catalysed by purine-nucleoside phosphorylase: punA; purine-nucleoside phosphorylase: deoD2.
  Carbamoyl phosphate => HCO3- + Ammonia. ATP + Ammonia + HCO3- <=> ADP + Carbamoyl phosphate + H2O (R00150, EC 2.7.2.2). Catalysed by carbamate kinase: arcC (SPy_1541).
  P1,P4-Bis(5'-adenosyl)tetraphosphate => ADP. P1,P4-Bis(5'-adenosyl)tetraphosphate + H2O <=> 2 ADP (R00125, EC 3.6.1.41). Catalysed by bis(5'-nucleosyl)-tetraphosphatase (symmetrical): SPy_0309.
  ADP => dADP. dADP + Thioredoxin disulfide + H2O <=> Thioredoxin + ADP (R02017, EC 1.17.4.1). Catalysed by ribonucleoside-diphosphate reductase alpha chain: nrdE.1 (SPy_0427), nrdE.2 (SPy_1375); ribonucleoside-diphosphate reductase beta chain: nrdF.1 (SPy_0425), nrdF.2 (SPy_1378).
  ATP => dATP. ATP + Formate <=> dATP + CO2 + H2O (R11634, EC 1.1.98.6). Catalysed by ribonucleoside-triphosphate reductase (formate): nrdD (SPy_2110).
  GMP => IMP. IMP + Ammonia + NADP+ <=> GMP + NADPH + H+ (R01134, EC 1.7.1.7). Catalysed by GMP reductase: SPy_1135.
  Guanine => GMP. GMP + Diphosphate <=> Guanine + 5-Phospho-alpha-D-ribose 1-diphosphate (R01229, EC 2.4.2.22). Catalysed by xanthine phosphoribosyltransferase: xpt.
  GDP => dGDP. dGDP + Thioredoxin disulfide + H2O <=> GDP + Thioredoxin (R02019, EC 1.17.4.1). Catalysed by ribonucleoside-diphosphate reductase alpha chain: nrdE.1, nrdE.2; ribonucleoside-diphosphate reductase beta chain: nrdF.1, nrdF.2.
  dGTP => dGMP. dGTP + H2O <=> dGMP + Diphosphate (R01855, EC 3.6.1.-). Catalysed by XTP/dITP diphosphohydrolase: SPy_0362.
  dGMP <=> dGDP. ATP + dGMP <=> ADP + dGDP (R02090, EC 2.7.4.8). Catalysed by guanylate kinase: gmk.
  N6-Succino-2-amino-2'-deoxyadenylate => dZMP. N6-Succino-2-amino-2'-deoxyadenylate <=> dZMP + Fumarate (R12851, EC 4.3.2.2). Catalysed by adenylosuccinate lyase: purB.
  dZMP => dZDP. dZMP + ATP <=> dZDP + ADP (R12852, EC 2.7.4.8). Catalysed by guanylate kinase: gmk.
  Deoxyguanosine <=> Guanine. Deoxyguanosine + Orthophosphate <=> Guanine + 2-Deoxy-D-ribose 1-phosphate (R01969, EC 2.4.2.1). Catalysed by purine-nucleoside phosphorylase: punA; purine-nucleoside phosphorylase: deoD2.
  GTP => Guanosine 3'-diphosphate 5'-triphosphate. ATP + GTP <=> AMP + Guanosine 3'-diphosphate 5'-triphosphate (R00429, EC 2.7.6.5). Catalysed by GTP diphosphokinase / guanosine-3',5'-bis(diphosphate) 3'-diphosphatase: relA (SPy_1981); GTP pyrophosphokinase: SPy_0873, SPy_1125.
  Guanosine 3',5'-bis(diphosphate) <=> GDP. Guanosine 3',5'-bis(diphosphate) + H2O <=> GDP + Diphosphate (R00336, EC 3.1.7.2). Catalysed by GTP diphosphokinase / guanosine-3',5'-bis(diphosphate) 3'-diphosphatase: relA.
  GTP => dGTP. GTP + Formate <=> dGTP + CO2 + H2O (R11633, EC 1.1.98.6). Catalysed by ribonucleoside-triphosphate reductase (formate): nrdD.
  ITP => IMP. ITP + H2O <=> IMP + Diphosphate (R00720, EC 3.6.1.66). Catalysed by XTP/dITP diphosphohydrolase: SPy_0362.
  ADP-ribose => D-Ribose 5-phosphate. ADP-ribose + H2O <=> AMP + D-Ribose 5-phosphate (R01054, EC 3.6.1.13, 3.6.1.-). Catalysed by ADP-ribose diphosphatase: SPy_0444.
  alpha-D-Ribose 1-phosphate <=> D-Ribose 5-phosphate (R01057, EC 5.4.2.2, 5.4.2.7). Catalysed by phosphoglucomutase: pgmA (SPy_1224), SPy_1503; phosphopentomutase: deoB (SPy_0890).
  XTP => Xanthosine 5'-phosphate. XTP + H2O <=> Xanthosine 5'-phosphate + Diphosphate (R02720, EC 3.6.1.66). Catalysed by XTP/dITP diphosphohydrolase: SPy_0362.
  dITP => 2'-Deoxyinosine 5'-phosphate. dITP + H2O <=> 2'-Deoxyinosine 5'-phosphate + Diphosphate (R03531, EC 3.6.1.66). Catalysed by XTP/dITP diphosphohydrolase: SPy_0362.

Compounds on the reference map, across all species:
ATP; ADP; CO2; Ammonia; AMP; GDP; Glycine; DNA; GTP; RNA; Glyoxylate; 3'-Phosphoadenylyl sulfate; Adenosine 3',5'-bisphosphate; Sulfate; L-Glutamine; ITP; Urea; IDP; D-Ribose 5-phosphate; 5-Phospho-alpha-D-ribose 1-diphosphate; IMP; dATP; GMP; Adenine; Carbamoyl phosphate; dADP; Oxalate; Adenosine; Adenylyl sulfate; Guanine; Hypoxanthine; dGTP; HCO3-; Inosine; ADP-ribose; Deoxyguanosine; dAMP; dGDP; dGMP; Urate; Xanthine; Guanosine; Allantoate; Deoxyadenosine; 3',5'-Cyclic AMP; (S)-Ureidoglycolate; alpha-D-Ribose 1-phosphate; Xanthosine 5'-phosphate; XTP; Oxalureate; 3',5'-Cyclic GMP; Guanosine 3',5'-bis(diphosphate); P1,P4-Bis(5'-adenosyl)tetraphosphate; P1,P4-Bis(5'-guanosyl) tetraphosphate; dIDP; dITP; 3'-AMP; Oxamate; Xanthosine; (S)-Ureidoglycine; (R)(-)-Allantoin; (S)-Allantoin; 2',3'-Cyclic AMP; N-Formiminoglycine; 5-Phosphoribosylamine; Aminoimidazole ribotide; Adenosine tetraphosphate; Inosine 5'-tetraphosphate; N6-(1,2-Dicarboxyethyl)-AMP; 5'-Phosphoribosylglycinamide; 5-Amino-4-imidazolecarboxyamide; 5'-Phosphoribosyl-N-formylglycinamide; P1,P4-Bis(5'-xanthosyl) tetraphosphate; Guanosine 3'-diphosphate 5'-triphosphate; 2-(Formamido)-N1-(5'-phosphoribosyl)acetamidine; 1-(5'-Phosphoribosyl)-5-amino-4-imidazolecarboxamide; 1-(5'-Phosphoribosyl)-5-formamido-4-imidazolecarboxamide; 1-(5-Phospho-D-ribosyl)-5-amino-4-imidazolecarboxylate; 1-(5'-Phosphoribosyl)-5-amino-4-(N-succinocarboxamide)-imidazole; 5-Aminoimidazole; Deoxyinosine; Urate-3-ribonucleoside; 5-Ureido-4-imidazole carboxylate; 5-Amino-4-imidazole carboxylate; Acetyl adenylate; Guanosine 3'-phosphate; 2',3'-Cyclic GMP; Imidazolone; 2'-Deoxyinosine 5'-phosphate; P1,P3-Bis(5'-adenosyl) triphosphate; 5'-Benzoylphosphoadenosine; 5'-Butyrylphosphoinosine; 5-Hydroxyisourate; 5-Hydroxy-2-oxo-4-ureido-2,5-dihydro-1H-imidazole-5-carboxylate; 5-Carboxyamino-1-(5-phospho-D-ribosyl)imidazole; N6-Succino-2-amino-2'-deoxyadenylate; dZMP; dZDP; dZTP; 8-Hydroxyadenine; 2,8-Dihydroxyadenine

This pathway is Purine metabolism - Streptococcus pyogenes M1 GAS (serotype M1).
KEGG pathway spy00230
Class: Metabolism > Nucleotide metabolism

Modules complete in this genome:
  PRPP biosynthesis, ribose-5P => PRPP (M00005)

Related pathways:
  Pentose phosphate pathway; Arginine biosynthesis; Alanine, aspartate and glutamate metabolism; Glycine, serine and threonine metabolism; Histidine metabolism; Glyoxylate and dicarboxylate metabolism; Thiamine metabolism; Riboflavin metabolism; Folate biosynthesis
